One subsystem of KBase model GCF_000025905.1, a genome-scale metabolic model of Coraliomargarita akajimensis DSM 45221: 10 reactions and 1 gene.
The model file names no subsystems; reactions are grouped by the subsystem or pathway that their identifiers have in BiGG, VMH, KEGG or MetaCyc, so a group may be only a fragment of its pathway.

1. LPS heptose kinase I (LPS core synthesis)
   ATP + heptosyl-heptosyl-kdo2-lipidA -> ADP + 4 H+ + phospho-heptosyl-heptosyl-kdo2-lipidA  (cytosol)

2. heptosyltransferase III (LPS core synthesis)
   ADP-L-glycero-D-manno-heptose + phospho-heptosyl-heptosyl-kdo2-lipidA -> ADP + heptosyl-phospho-heptosyl-heptosyl-kdo2-lipidA  (cytosol)

3. LPS heptose kinase II (LPS core synthesis)
   ATP + heptosyl-phospho-heptosyl-heptosyl-kdo2-lipidA -> ADP + H+ + phospho-heptosyl-phospho-heptosyl-heptosyl-kdo2-lipidA  (cytosol)

4. 3-deoxy-D-manno-octulosonic acid transferase III (LPS core biosynthesis)
   CMP-KDO + phospho-heptosyl-phospho-heptosyl-heptosyl-kdo2-lipidA -> CMP + H+ + kdo-phospho-heptosyl-phospho-heptosyl-heptosyl-kdo2-lipidA  (cytosol)

5. rhamnosyltransferase I (LPS core biosynthesis)
   4 H+ + dTDP-rhamnose + kdo-phospho-heptosyl-phospho-heptosyl-heptosyl-kdo2-lipidA -> dTDP + inner core oligosaccharide lipid A  (cytosol)

6. glucosyltransferase I (LPS core synthesis)
   UDP-glucose + inner core oligosaccharide lipid A -> UDP + 4 H+ + glucosyl-inner core oligosaccharide lipid A  (cytosol)

7. galactosyltransferase I (LPS core synthesis)
   UDP-glucose + glucosyl-inner core oligosaccharide lipid A -> UDP + galactosyl-glucosyl-inner core oligosaccharide lipid A  (cytosol)

8. glucosyltransferase II (LPS core synthesis)
   UDP-glucose + galactosyl-glucosyl-inner core oligosaccharide lipid A <-> UDP + glucosyl-galactosyl-glucosyl-inner core oligosaccharide lipid A  (cytosol)
   Genes: CAKA_RS12640

9. glucosyltransferase III (LPS core synthesis)
   UDP-glucose + glucosyl-galactosyl-glucosyl-inner core oligosaccharide lipid A -> UDP + glucosyl-glucosyl-galactosyl-glucosyl-inner core oligosaccharide lipid A  (cytosol)

10. heptosyltransferase IV (LPS core synthesis)
   ADP-L-glycero-D-manno-heptose + glucosyl-glucosyl-galactosyl-glucosyl-inner core oligosaccharide lipid A -> ADP + core oligosaccharide lipid A  (cytosol)

Subsystem: Lipopolysaccharide Biosynthesis / Recycling